Alternate Carbon Metabolism in an organism or community that the file does not name
Subsystem of 1018 (emmaatlls/git_repository_emma), a genome-scale metabolic model of an organism or community that the file does not name. It holds 151 reactions and 170 genes.
The model file names no subsystems; reactions are grouped by the subsystem or pathway that their identifiers have in BiGG, VMH, KEGG or MetaCyc, so a group may be only a fragment of its pathway.

1. 2-dehydro-3-deoxy-D-arabinonate Aldolase (2DDARAA)
   2-dehydro-3-deoxy-D-arabinonate <=> Glycolaldehyde + Pyruvate  (cytosol)
   Genes: ALHEKM_04691

2. 2-dehydro-3-deoxy-6-phosphogalactonate aldolase (DDPGALA), EC 4.1.2.21, 4.1.2.55
   2-Dehydro-3-deoxy-D-galactonate 6-phosphate <=> Glyceraldehyde 3-phosphate + Pyruvate  (cytosol)
   Genes: ALHEKM_02559
   Rhea 24464, 24465; KEGG R01064; MetaNetX MNXR97220

3. Tagatose-bisphosphate aldolase (TGBPA), EC 4.1.2.40
   D-Tagatose 1,6-biphosphate <=> Dihydroxyacetone phosphate + Glyceraldehyde 3-phosphate  (cytosol)
   Rhea 22948, 22949; KEGG R01069; MetaNetX MNXR104798

4. Alkaline phosphatase (ALKP), EC 3.1.3.1, 3.1.3.2
   Dihydroxyacetone phosphate + H2O => Dihydroxyacetone + Phosphate  (cytosol)
   Genes: ALHEKM_02456 or ALHEKM_04813
   Rhea 51728, 51729; KEGG R01010; MetaNetX MNXR95764

5. Dihydroxyacetone phosphotransferase (DHAPT), EC 2.7.1.121
   Dihydroxyacetone + Phosphoenolpyruvate => Dihydroxyacetone phosphate + Pyruvate  (cytosol)
   Genes: ALHEKM_05883 or (ALHEKM_05882 and ALHEKM_05883) or (ALHEKM_05882 and ALHEKM_05883 and ALHEKM_06999) or (ALHEKM_05882 and ALHEKM_05883 and ALHEKM_06999 and ALHEKM_07000)
   Rhea 18381, 18382; KEGG R01012; MetaNetX MNXR97364

6. L-fuculose 1-phosphate aldolase (FCLPA), EC 4.1.2.17
   L-Fuculose 1-phosphate <=> Dihydroxyacetone phosphate + L-Lactaldehyde  (cytosol)
   Genes: ALHEKM_00163 or ALHEKM_00957 or ALHEKM_06164
   Rhea 12933, 12934; KEGG R02262; MetaNetX MNXR99470

7. Glycerol-3-phosphate dehydrogenase (NADP) (G3PD2), EC 1.1.1.94
   Glycerol 3-phosphate + NADP+ <=> Dihydroxyacetone phosphate + H+ + NADPH  (cytosol)
   Genes: ALHEKM_04920
   Rhea 11096, 11097; KEGG R00844; MetaNetX MNXR99877

8. Lactaldehyde dehydrogenase (LCADi), EC 1.2.1.22
   H2O + L-Lactaldehyde + NAD+ => 2 H+ + L-Lactate + NADH  (cytosol)
   Genes: ALHEKM_00187 or ALHEKM_01775 or ALHEKM_04406
   Rhea 14277, 14278; KEGG R01446; MetaNetX MNXR101018

9. Lacaldehyde reductase (S-propane-1,2-diol forming) (LCARS), EC 1.1.1.77
   H+ + L-Lactaldehyde + NADH <=> (S)-Propane-1,2-diol + NAD+  (cytosol)
   Genes: ALHEKM_00571 or ALHEKM_04189 or ALHEKM_04437
   Rhea 15933, 15934; KEGG R02258; MetaNetX MNXR95714

10. Methylisocitrate lyase (MCITL2), EC 4.1.3.30
   Methylisocitrate <=> Pyruvate + Succinate  (cytosol)
   Genes: ALHEKM_05519 or ALHEKM_05603
   Rhea 16809, 16810; KEGG R00409; MetaNetX MNXR101415

11. 2-dehydro-D-gluconate reductase (NADH) (2DGLCNRx)
   2-Dehydro-D-gluconate + H+ + NADH => D-Gluconate + NAD+  (cytosol)
   Genes: ALHEKM_02561 or ALHEKM_02816 or ALHEKM_05589
   Rhea 27910, 27911; MetaNetX MNXR94783

12. 5-keto-D-gluconate 5-reductase (5DKGR)
   D-Gluconate + NAD+ <=> 5-Dehydro-D-gluconate + H+ + NADH  (cytosol)
   Genes: ALHEKM_01964 or ALHEKM_05698

13. 5-dehydro-D-gluconate reductase (5DGLCNR), EC 1.1.1.69
   5-Dehydro-D-gluconate + H+ + NADPH => D-Gluconate + NADP+  (cytosol)
   Genes: ALHEKM_05698
   Rhea 23936, 23937; KEGG R01740; MetaNetX MNXR95065

14. Gluconokinase (GNK), EC 2.7.1.12
   ATP + D-Gluconate => 6-Phospho-D-gluconate + ADP + H+  (cytosol)
   Genes: ALHEKM_04442
   Rhea 19433, 19434; KEGG R01737; MetaNetX MNXR100390

15. Phosphogluconate phosphatase (GNP)
   6-Phospho-D-gluconate + H2O => D-Gluconate + Phosphate  (cytosol)
   Genes: ALHEKM_01641 or ALHEKM_02456

16. L-idonate 5-dehydrogenase (IDOND), EC 1.1.1.264, 1.1.1.366
   5-Dehydro-D-gluconate + H+ + NADH <=> L-Idonate + NAD+  (cytosol)
   Genes: ALHEKM_05699
   Rhea 21172, 21173; KEGG R05683; MetaNetX MNXR100801

17. L-indonate 5-dehydrogenase (NADP) (IDOND2), EC 1.1.1.264
   5-Dehydro-D-gluconate + H+ + NADPH => L-Idonate + NADP+  (cytosol)
   Genes: ALHEKM_05699
   Rhea 21176, 21177; KEGG R05684; MetaNetX MNXR100802

18. 2-dehydro-D-gluconate reductase (NADPH) (2DGLCNRy), EC 1.1.1.215
   2-Dehydro-D-gluconate + H+ + NADPH => D-Gluconate + NADP+  (cytosol)
   Genes: ALHEKM_02561 or ALHEKM_02816 or ALHEKM_05589
   Rhea 16653, 16654; KEGG R01739; MetaNetX MNXR94784

19. 2hh24dd hydratase (2HH24DDH1)
   2-Hydroxyhepta-2-4-dienedioate + H2O => 2,4-Dihydroxyhept-2-enedioate  (cytosol)
   Genes: ALHEKM_06882
   MetaNetX MNXR137939

20. 2,4-dihydroxyhept-2-ene-1,7-dioic acid aldolase (DHEDAA), EC 4.1.2.52
   2,4-Dihydroxyhept-2-enedioate => Pyruvate + Succinic semialdehyde  (cytosol)
   Genes: ALHEKM_06881 or (ALHEKM_05688 and ALHEKM_06881) or (ALHEKM_05895 and ALHEKM_06881)
   KEGG R01647; MetaNetX MNXR138233

21. Arabinose-5-phosphate isomerase (A5PISO), EC 5.3.1.13
   D-Ribulose 5-phosphate <=> D-Arabinose 5-phosphate  (cytosol)
   Genes: ALHEKM_06513
   Rhea 23104, 23105; KEGG R01530; MetaNetX MNXR95132

22. N-acetylmuramate 6-phosphate hydrolase (ACM6PH), EC 4.2.1.126
   N-acetylmuramate 6-phosphate + H2O => N-Acetyl-D-glucosamine 6-phosphate + D-Lactate  (cytosol)
   Rhea 26410, 26411; KEGG R08555; MetaNetX MNXR95273

23. N-acetylglucosamine-6-phosphate deacetylase (AGDC), EC 3.5.1.25
   N-Acetyl-D-glucosamine 6-phosphate + H2O => Acetate + D-Glucosamine 6-phosphate  (cytosol)
   Rhea 22936, 22937; KEGG R02059; MetaNetX MNXR95528

24. N-acetylmannosamine 6-phosphate epimerase (AMANAPEr), EC 5.1.3.9
   N-Acetyl-D-mannosamine 6-phosphate <=> N-Acetyl-D-glucosamine 6-phosphate  (cytosol)
   Rhea 25257, 25258; KEGG R02087; MetaNetX MNXR95804

25. N-Acetylneuraminate lyase (ACNML), EC 4.1.3.3
   N-Acetylneuraminate => N-Acetyl-D-mannosamine + Pyruvate  (cytosol)
   Genes: ALHEKM_04691
   Rhea 23296, 23297; KEGG R01811; MetaNetX MNXR95296

26. N-acetyl-D-mannosamine kinase (AMANK), EC 2.7.1.60
   N-Acetyl-D-mannosamine + ATP => N-Acetyl-D-mannosamine 6-phosphate + ADP + H+  (cytosol)
   Genes: ALHEKM_05424
   Rhea 25253, 25254; KEGG R02705; MetaNetX MNXR95805

27. Alcohol dehydrogenase (methanol) (ALCD1), EC 1.1.1.244
   Methanol + NAD+ <=> Formaldehyde + H+ + NADH  (cytosol)
   Genes: ALHEKM_00319 or ALHEKM_03605 or ALHEKM_04437
   Rhea 19401, 19402; KEGG R00605; MetaNetX MNXR95708

28. Alcohol dehydrogenase (glycerol) (ALCD19), EC 1.1.1.21, 1.1.1.72
   D-Glyceraldehyde + H+ + NADH <=> Glycerol + NAD+  (cytosol)
   Genes: ALHEKM_00913 or ALHEKM_03605 or ALHEKM_04406 or ALHEKM_04437
   Rhea 30027, 30028; KEGG R01036; MetaNetX MNXR95709

29. Glycerol kinase (GLYK), EC 2.7.1.30
   ATP + Glycerol => ADP + Glycerol 3-phosphate + H+  (cytosol)
   Genes: ALHEKM_02833
   Rhea 21644, 21645; KEGG R00847; MetaNetX MNXR100348

30. Glycerol-3-phosphatase (G3PT), EC 3.1.3.2, 3.1.3.21
   Glycerol 3-phosphate + H2O => Glycerol + Phosphate  (cytosol)
   Genes: ALHEKM_02078
   KEGG R00841; MetaNetX MNXR99894

31. Alcohol dehydrogenase (butanol) (ALCD4), EC 1.1.1.-
   Butanol + NAD+ <=> Butanal + H+ + NADH  (cytosol)
   Genes: ALHEKM_03605
   Rhea 33199, 33200; KEGG R03544; MetaNetX MNXR95728

32. Aldehyde dehydrogenase (butanal, NAD) (ALDD4)
   Butanal + H2O + NAD+ => Butyrate (n-C4:0) + 2 H+ + NADH  (cytosol)
   Genes: ALHEKM_01775
   MetaNetX MNXR95755

33. Acetyl-CoA:butyrate-CoA transferase (BUTCT), EC 2.8.3.8
   Acetyl-CoA + Butyrate (n-C4:0) => Acetate + Butanoyl-CoA  (cytosol)
   Genes: ALHEKM_05317 or (ALHEKM_01814 and ALHEKM_05317) or (ALHEKM_05316 and ALHEKM_05317)
   MetaNetX MNXR96217

34. Aldehyde dehydrogenase (phenylacetaldehyde, NAD) (ALDD19xr), EC 1.2.1.39, 1.2.1.5
   H2O + NAD+ + Phenylacetaldehyde <=> 2 H+ + NADH + Phenylacetic acid  (cytosol)
   Genes: ALHEKM_00187 or ALHEKM_01775 or ALHEKM_03824
   Rhea 21392, 21393; KEGG R02536; MetaNetX MNXR95743

35. Phenylacetate-CoA ligase (PACCOAL), EC 6.2.1.30
   ATP + CoA + Phenylacetic acid => AMP + Phenylacetyl-CoA + Diphosphate  (cytosol)
   Genes: ALHEKM_00837 or ALHEKM_03568
   Rhea 20956, 20957; KEGG R02539; MetaNetX MNXR102315

36. Ring 1,2-phenylacetyl-CoA epoxidase (NADPH) (PACCOAE)
   H+ + NADPH + O2 + Phenylacetyl-CoA => H2O + NADP+ + Ring 1,2-epoxyphenylacetyl-CoA  (cytosol)
   Genes: (ALHEKM_00828 and ALHEKM_00829 and ALHEKM_00830 and ALHEKM_00833 and ALHEKM_04582) or (ALHEKM_00828 and ALHEKM_04581 and ALHEKM_04582 and ALHEKM_04583 and ALHEKM_04584)
   MetaNetX MNXR102314

37. Ring 1,2-epoxyphenylacetyl-CoA isomerase (oxepin-CoA forming) (REPHACCOAI)
   Ring 1,2-epoxyphenylacetyl-CoA <=> 2-oxepin-2(3H)-ylideneacetyl-CoA  (cytosol)
   Genes: ALHEKM_00834
   MetaNetX MNXR103993

38. Oxepin-CoA hydrolase/ 3-oxo-5,6-dehydrosuberyl-CoA semialdehyde dehydrogenase (NADP+) (OXCOAHDH)
   2-oxepin-2(3H)-ylideneacetyl-CoA + 2 H2O + NADP+ => 3-oxo-5,6-dehydrosuberyl-CoA + 2 H+ + NADPH  (cytosol)
   Genes: ALHEKM_00844 or ALHEKM_06643
   Rhea 34875, 34876; MetaNetX MNXR102240

39. 3-oxo-5,6-dehydrosuberyl-CoA thiolase (OXDHCOAT), EC 2.3.1.223
   3-oxo-5,6-dehydrosuberyl-CoA + CoA => 2,3-dehydroadipyl-CoA + Acetyl-CoA  (cytosol)
   Genes: (ALHEKM_00834 and ALHEKM_00838) or (ALHEKM_00834 and ALHEKM_01816)
   Rhea 34439, 34440; MetaNetX MNXR102241

40. 2,3-dehydroadipyl-CoA hydratase (DHACOAH), EC 4.2.1.17
   2,3-dehydroadipyl-CoA + H2O <=> (3S)-3-Hydroxyadipyl-CoA  (cytosol)
   Genes: ALHEKM_00882 or ALHEKM_00895 or ALHEKM_01047
   Rhea 34863, 34864; MetaNetX MNXR97357

41. 3-hydroxyadipyl-CoA dehydrogenase (NAD+) (HADPCOADH3), EC 1.1.1.157, 1.1.1.35
   (3S)-3-Hydroxyadipyl-CoA + NAD+ <=> H+ + NADH + 3-Oxoadipyl-CoA  (cytosol)
   Genes: ALHEKM_00835
   Rhea 34851, 34852; KEGG R06941; MetaNetX MNXR100555

42. Acetyl-CoA:acetoacetyl-CoA transferase (ACACCT), EC 2.8.3.8, 2.8.3.9
   Acetoacetate + Acetyl-CoA => Acetoacetyl-CoA + Acetate  (cytosol)
   Genes: ALHEKM_05317 or (ALHEKM_05316 and ALHEKM_05317)
   Rhea 27806, 27807; KEGG R01359; MetaNetX MNXR95193

43. Acetyl-CoA:hexanoate-CoA transferase (HXCT), EC 2.8.3.8
   Acetyl-CoA + Hexanoate (n-C6:0) => Acetate + Hexanoyl-CoA (n-C6:0CoA)  (cytosol)
   Genes: (ALHEKM_01814 and ALHEKM_05317) or (ALHEKM_05316 and ALHEKM_05317)
   MetaNetX MNXR100751

44. Phenylacetyl-CoA thioesterase (PACOAT)
   H2O + Phenylacetyl-CoA => CoA + H+ + Phenylacetic acid  (cytosol)
   Genes: ALHEKM_00836

45. Allantoate amidohydrolase (ALLTAMH), EC 3.5.3.9
   Allantoate + 2 H2O + 2 H+ => CO2 + 2 Ammonium + (-)-Ureidoglycolate  (cytosol)
   Genes: ALHEKM_04681 or ALHEKM_05568
   Rhea 32279, 32280; MetaNetX MNXR95768

46. Altronate hydrolase (ALTRH), EC 4.2.1.7
   D-Altronate => 2-Dehydro-3-deoxy-D-gluconate + H2O  (cytosol)
   Genes: ALHEKM_05631
   Rhea 15957, 15958; KEGG R01540; MetaNetX MNXR138045

47. 2-dehydro-3-deoxygluconokinase (DDGLK), EC 2.7.1.178, 2.7.1.45
   2-Dehydro-3-deoxy-D-gluconate + ATP => 2-Dehydro-3-deoxy-D-gluconate 6-phosphate + ADP + H+  (cytosol)
   Genes: ALHEKM_02815
   Rhea 14797, 14798; KEGG R01541; MetaNetX MNXR138209

48. L-ascorbate 6-phosphate lactonase (ASCBPL), EC 3.1.1.-
   L-ascorbate-6-phosphate + H2O => 3-keto-L-gulonate-6-phosphate + H+  (cytosol)
   Genes: ALHEKM_02803
   Rhea 28803, 28804; KEGG R07677; MetaNetX MNXR138067

49. 3-keto-L-gulonate 6-phosphate decarboxylase (KG6PDC), EC 4.1.1.85
   3-keto-L-gulonate-6-phosphate + H+ => CO2 + L-Xylulose 5-phosphate  (cytosol)
   Rhea 14353, 14354; KEGG R07125; MetaNetX MNXR100935

50. L-xylulose 5-phosphate 3-epimerase (X5PL3E), EC 5.-.-.-, 5.1.3.22
   L-Xylulose 5-phosphate => L-Ribulose 5-phosphate  (cytosol)
   Rhea 18497, 18498; KEGG R03244; MetaNetX MNXR105224

51. L-ribulose-phosphate 4-epimerase (RBP4E), EC 5.1.3.4
   L-Ribulose 5-phosphate <=> D-Xylulose 5-phosphate  (cytosol)
   Genes: ALHEKM_07315
   Rhea 22368, 22369; KEGG R05850; MetaNetX MNXR103434

52. Cinnamate dioxygenase (CINNDO), EC 1.14.12.19
   Trans-Cinnamate + H+ + NADH + O2 => Cis-3-(3-carboxyethenyl)-3,5-cyclohexadiene-1,2-diol + NAD+  (cytosol)
   Genes: (ALHEKM_00912 and ALHEKM_01456 and ALHEKM_04462) or (ALHEKM_00912 and ALHEKM_01448 and ALHEKM_01456 and ALHEKM_04462)
   Rhea 25058, 25059; KEGG R06783; MetaNetX MNXR96722

53. 2,3-dihydroxycinnamate dehydrogenase (DHCIND), EC 1.3.1.87
   Cis-3-(3-carboxyethenyl)-3,5-cyclohexadiene-1,2-diol + NAD+ => 2,3-dihydroxicinnamic acid + H+ + NADH  (cytosol)
   Rhea 25066, 25067; KEGG R06785; MetaNetX MNXR97378

54. 2,3-dihydroxycinnamate 1,2-dioxygenase (DHCINDO), EC 1.13.11.16
   2,3-dihydroxicinnamic acid + O2 => H+ + 2-hydroxy-6-ketononatrienedioate  (cytosol)
   Genes: ALHEKM_00224
   KEGG R06788; MetaNetX MNXR97379

55. 2-hydroxy-6-ketononotrienedioate hydrolase (HKNTDH), EC 3.7.1.14
   H2O + 2-hydroxy-6-ketononatrienedioate => Fumarate + H+ + 2-Oxopent-4-enoate  (cytosol)
   Genes: ALHEKM_00220
   MetaNetX MNXR138519

56. 2-oxopent-4-enoate hydratase (OP4ENH), EC 4.2.1.80
   H2O + 2-Oxopent-4-enoate => 4-Hydroxy-2-oxopentanoate  (cytosol)
   Genes: ALHEKM_00223 or ALHEKM_06882
   Rhea 22580, 22581; MetaNetX MNXR126136

57. 4-hydroxy-2-oxopentanoate aldolase (HOPNTAL), EC 4.1.2.n4, 4.1.3.39
   4-Hydroxy-2-oxopentanoate => Acetaldehyde + Pyruvate  (cytosol)
   Genes: ALHEKM_00221
   KEGG R00750; MetaNetX MNXR100679

58. Aldehyde dehydrogenase (acetaldehyde, NAD) (ALDD2x), EC 1.2.1.3, 1.2.1.5
   Acetaldehyde + H2O + NAD+ => Acetate + 2 H+ + NADH  (cytosol)
   Genes: ALHEKM_00187 or ALHEKM_01775 or ALHEKM_04406 or ALHEKM_04589 or ALHEKM_05098
   Rhea 25294, 25295; KEGG R00710; MetaNetX MNXR95749

59. Aldehyde dehydrogenase (acetaldehyde, NADP) (ALDD2y), EC 1.2.1.-, 1.2.1.4, 1.2.1.5
   Acetaldehyde + H2O + NADP+ => Acetate + 2 H+ + NADPH  (cytosol)
   Genes: ALHEKM_01775 or ALHEKM_04760 or ALHEKM_06288
   Rhea 25298, 25299; KEGG R00711; MetaNetX MNXR95750

60. 2,3-diaminopropionate amonnia lyase (DAPAL), EC 4.3.1.15
   2,3-diaminopropionate + H2O + H+ => 2 Ammonium + Pyruvate  (cytosol)
   Genes: ALHEKM_02819
   Rhea 22084, 22085; KEGG R00195; MetaNetX MNXR97138

61. Diacetylchitobiose-6-phosphate hydrolase (DC6PH)
   Diacetylchitobiose-6-phosphate + H2O => N-Acetyl-D-glucosamine 6-phosphate + N-Acetyl-D-glucosamine  (cytosol)
   MetaNetX MNXR96671

62. 2,5-diketo-D-gluconate reductase (DKGLCNR1)
   2,5-diketo-D-gluconate + H+ + NADPH => 2-Dehydro-L-gulonate + NADP+  (cytosol)
   MetaNetX MNXR97489

63. 2-Dehydro-L-gulonate reductase to gluconate (NADH) (2DGULRGx)
   2-Dehydro-L-gulonate + H+ + NADH => D-Gluconate + NAD+  (cytosol)
   Genes: ALHEKM_02816
   MetaNetX MNXR94785

64. 2-Dehydro-L-gulonate reductase to gluconate (NADPH) (2DGULRGy)
   2-Dehydro-L-gulonate + H+ + NADPH => D-Gluconate + NADP+  (cytosol)
   Genes: ALHEKM_02816
   MetaNetX MNXR94786

65. 2-dehydro-L-gulonate reductase (NADH) (2DGULRx)
   2-Dehydro-L-gulonate + H+ + NADH => L-Idonate + NAD+  (cytosol)
   Genes: ALHEKM_02561 or ALHEKM_02816 or ALHEKM_05589
   MetaNetX MNXR94787

66. 2-dehydro-L-gulonate reductase (NADPH) (2DGULRy)
   2-Dehydro-L-gulonate + H+ + NADPH => L-Idonate + NADP+  (cytosol)
   Genes: ALHEKM_02561 or ALHEKM_02816 or ALHEKM_05589
   MetaNetX MNXR94788

67. 2,5-diketo-D-gluconate reductase (NADH) (DKGLCNR2x)
   2,5-diketo-D-gluconate + H+ + NADH => 5-Dehydro-D-gluconate + NAD+  (cytosol)
   Genes: ALHEKM_02561 or ALHEKM_02816 or ALHEKM_05589
   Rhea 30103, 30104; MetaNetX MNXR97490

68. 2,5-diketo-D-gluconate reductase (NADPH) (DKGLCNR2y), EC 1.1.1.215
   2,5-diketo-D-gluconate + H+ + NADPH => 5-Dehydro-D-gluconate + NADP+  (cytosol)
   Genes: ALHEKM_02561 or ALHEKM_02816 or ALHEKM_05589
   Rhea 27634, 27635; KEGG R08879; MetaNetX MNXR97491

69. Deoxyribokinase (DRBK), EC 2.7.1.15
   ATP + Deoxyribose => 2-Deoxy-D-ribose 5-phosphate + ADP + H+  (cytosol)
   KEGG R02750; MetaNetX MNXR97781

70. Deoxyribose-phosphate aldolase (DRPA), EC 4.1.2.4
   2-Deoxy-D-ribose 5-phosphate => Acetaldehyde + Glyceraldehyde 3-phosphate  (cytosol)
   Genes: ALHEKM_02387
   Rhea 12821, 12822; KEGG R01066; MetaNetX MNXR97787

71. D(-)-tartrate dehydratase (DTARTD), EC 4.2.1.81
   D-tartrate => H2O + Oxaloacetate  (cytosol)
   Genes: ALHEKM_04917
   Rhea 18289, 18290; KEGG R00340; MetaNetX MNXR97802

72. 2-methylcitrate synthase (MCITS), EC 2.3.3.5
   H2O + Oxaloacetate + Propanoyl-CoA => 2-Methylcitrate + CoA + H+  (cytosol)
   Genes: ALHEKM_02997
   Rhea 23780, 23781; KEGG R00931; MetaNetX MNXR101417

73. 2-methylcitrate dehydratase (MCITD), EC 4.2.1.79
   2-Methylcitrate => Cis-2-Methylaconitate + H2O  (cytosol)
   Genes: ALHEKM_02998
   Rhea 17725, 17726; KEGG R04424; MetaNetX MNXR101413

74. 2-methylisocitrate dehydratase (MICITDr), EC 4.2.1.99
   Cis-2-Methylaconitate + H2O <=> Methylisocitrate  (cytosol)
   Genes: ALHEKM_02194 or ALHEKM_02197
   Rhea 17941, 17942; KEGG R04425; MetaNetX MNXR101580

75. D-fructose 1-phosphate phosphatase (F1PP)
   D-Fructose 1-phosphate + H2O => D-Fructose + Phosphate  (cytosol)
   Genes: ALHEKM_02456

76. Hexokinase (D-fructose:ATP) (HEX7), EC 2.7.1.1, 2.7.1.4
   ATP + D-Fructose => ADP + D-Fructose 6-phosphate + H+  (cytosol)
   Genes: ALHEKM_02872
   KEGG R00867; MetaNetX MNXR100614

77. D-fructose 6-phosphate phosphatase (F6PP)
   D-Fructose 6-phosphate + H2O => D-Fructose + Phosphate  (cytosol)
   Genes: ALHEKM_02456
   MetaNetX MNXR99077

78. Mannitol-1-phosphate 5-dehydrogenase (M1PD), EC 1.1.1.17
   D-Mannitol 1-phosphate + NAD+ <=> D-Fructose 6-phosphate + H+ + NADH  (cytosol)
   Rhea 19661, 19662; KEGG R02703; MetaNetX MNXR101311

79. Mannose-6-phosphate isomerase (MAN6PI), EC 5.3.1.8
   D-Mannose 6-phosphate <=> D-Fructose 6-phosphate  (cytosol)
   Genes: ALHEKM_02135
   KEGG R01819; MetaNetX MNXR101382

80. Sorbitol-6-phosphate dehydrogenase (SBTPD), EC 1.1.1.140
   NAD+ + D-Sorbitol 6-phosphate <=> D-Fructose 6-phosphate + H+ + NADH  (cytosol)
   Rhea 19837, 19838; KEGG R05607; MetaNetX MNXR104285

81. Beta-fructofuranosidase (FFSD), EC 3.2.1.26
   H2O + Sucrose 6-phosphate => D-Fructose + D-Glucose 6-phosphate  (cytosol)
   KEGG R03921; MetaNetX MNXR99590

82. Phosphoglucomutase (PGMT), EC 5.4.2.2, 5.4.2.5, 5.4.2.8
   D-Glucose 1-phosphate <=> D-Glucose 6-phosphate  (cytosol)
   Genes: ALHEKM_02456 or ALHEKM_02523
   KEGG R08639; MetaNetX MNXR102548

83. Alpha,alpha-trehalose-phosphate synthase (UDP-forming) (TRE6PS), EC 2.4.1.15
   D-Glucose 6-phosphate + UDPglucose => H+ + Alpha,alpha'-Trehalose 6-phosphate + UDP  (cytosol)
   Genes: ALHEKM_05421
   Rhea 18889, 18890; KEGG R00836, R06043; MetaNetX MNXR143415

84. Trehalose-phosphatase (TRE6PP), EC 3.1.3.12
   H2O + Alpha,alpha'-Trehalose 6-phosphate => Phosphate + Trehalose  (cytosol)
   Genes: ALHEKM_05419
   Rhea 23420, 23421; KEGG R02778, R06228; MetaNetX MNXR104926

85. Maltose trehalose isomerase (MTI), EC 5.4.99.16
   Trehalose <=> Maltose  (cytosol)
   Genes: ALHEKM_05285
   Rhea 15145, 15146; KEGG R01557, R06218; MetaNetX MNXR101757

86. Glycerol-2-phosphate phosphatase (G2PP), EC 3.1.3.19
   Glycerol 2-phosphate + H2O => Glycerol + Phosphate  (cytosol)
   Genes: ALHEKM_02670
   Rhea 13105, 13106; KEGG R01043; MetaNetX MNXR99852

87. Galactarate dehydratase (GALCTD), EC 4.2.1.42
   D-Galactarate => 5-Dehydro-4-deoxy-D-glucarate + H2O  (cytosol)
   Genes: ALHEKM_04415 or ALHEKM_06738
   Rhea 16005, 16006; KEGG R05608; MetaNetX MNXR99955

88. 5-dehydro-4-deoxyglucarate aldolase (GLCRAL), EC 4.1.2.20
   5-Dehydro-4-deoxy-D-glucarate => 2-Hydroxy-3-oxopropanoate + Pyruvate  (cytosol)
   Genes: ALHEKM_05895
   Rhea 27726, 27727; KEGG R02754; MetaNetX MNXR100219

89. Hydroxypyruvate isomerase (HPYRI), EC 5.3.1.22
   Hydroxypyruvate <=> 2-Hydroxy-3-oxopropanoate  (cytosol)
   Genes: ALHEKM_04265 or ALHEKM_04769
   Rhea 11952, 11953; KEGG R01394; MetaNetX MNXR100692

90. Tartronate semialdehyde reductase (TRSARr), EC 1.1.1.60
   2-Hydroxy-3-oxopropanoate + H+ + NADH <=> (R)-Glycerate + NAD+  (cytosol)
   Genes: ALHEKM_04770 or ALHEKM_05896 or ALHEKM_06166
   Rhea 18845, 18846; KEGG R01745; MetaNetX MNXR100682

91. L-galactonate oxidoreductase (GALCTLO), EC 1.1.1.
   L-Galactonate + NAD+ => H+ + NADH + D-Tagaturonate  (cytosol)
   Genes: ALHEKM_04523
   Rhea 30183, 30184; MetaNetX MNXR99956

92. Tagaturonate reductase (TAGURr), EC 1.1.1.58
   D-Altronate + NAD+ <=> H+ + NADH + D-Tagaturonate  (cytosol)
   Rhea 17813, 17814; KEGG R02555; MetaNetX MNXR104710

93. Galactonate dehydratase (GALCTND), EC 4.2.1.140, 4.2.1.6
   D-Galactonate => 2-Dehydro-3-deoxy-D-galactonate + H2O  (cytosol)
   Genes: ALHEKM_02070 or ALHEKM_05658
   Rhea 18649, 18650; KEGG R03033; MetaNetX MNXR99957

94. 2-dehydro-3-deoxygalactonokinase (DDGALK), EC 2.7.1.178, 2.7.1.58
   2-Dehydro-3-deoxy-D-galactonate + ATP => 2-Dehydro-3-deoxy-D-galactonate 6-phosphate + ADP + H+  (cytosol)
   Genes: ALHEKM_02560
   Rhea 16525, 16526; KEGG R03387; MetaNetX MNXR97213

95. Glucarate dehydratase (GLCRD), EC 4.2.1.40
   D-Glucarate => 5-Dehydro-4-deoxy-D-glucarate + H2O  (cytosol)
   Genes: ALHEKM_05894
   Rhea 14573, 14574; KEGG R02752; MetaNetX MNXR100220

96. Galactitol-1-phosphate dehydrogenase (GLTPD), EC 1.1.1.251
   Galactitol 1-phosphate + NAD+ <=> H+ + NADH + D-Tagatose 6-phosphate  (cytosol)
   KEGG R05571; MetaNetX MNXR100275

97. 3-phosphohydroxypyruvate phosphatase (HPYRP)
   3-Phosphohydroxypyruvate + H2O => Hydroxypyruvate + Phosphate  (cytosol)
   Genes: ALHEKM_02229

98. Hydroxypyruvate reductase (NADH) (HPYRRx), EC 1.1.1.26, 1.1.1.29, 1.1.1.81
   H+ + Hydroxypyruvate + NADH => (R)-Glycerate + NAD+  (cytosol)
   Genes: ALHEKM_00368 or ALHEKM_01651 or ALHEKM_02561 or ALHEKM_02816 or ALHEKM_03387 or ALHEKM_05589 or ALHEKM_05911
   Rhea 17905, 17906; KEGG R01388; MetaNetX MNXR100325

99. Hydroxypyruvate reductase (NADPH) (HPYRRy), EC 1.1.1.79, 1.1.1.81
   H+ + Hydroxypyruvate + NADPH => (R)-Glycerate + NADP+  (cytosol)
   Genes: ALHEKM_01651 or ALHEKM_02561 or ALHEKM_02816 or ALHEKM_04674 or ALHEKM_05589 or ALHEKM_05911
   Rhea 18657, 18658; KEGG R01392; MetaNetX MNXR100336

100. Ketoinositol reductase (INOSR)
   2-Inosose + H+ + NADPH => Myo-Inositol + NADP+  (cytosol)
   Genes: ALHEKM_03965 or ALHEKM_04258
   MetaNetX MNXR100838

101. B-galactosidase (LACZpp), EC 3.2.1.108, 3.2.1.23
   H2O + Lactose => D-Galactose + D-Glucose  (periplasm)
   Genes: ALHEKM_03560
   Rhea 10076, 10077; KEGG R01100, R06114; MetaNetX MNXR101000

102. Malate decarboxylating oxidoreductase (decarboxylating) (MALDDH), EC 1.1.1.83
   D-Malate + NAD+ => CO2 + NADH + Pyruvate  (cytosol)
   Genes: ALHEKM_01559 or ALHEKM_05105
   Rhea 18365, 18366; KEGG R00215; MetaNetX MNXR101339

103. 3-Methylbutanoyl-CoA:(acceptor) 2,3-oxidoreductase (MBCOAi), EC 1.3.8.4, 1.3.8.7, 1.3.99.10
   FAD + Isovaleryl-CoA <=> 3-Methylbut-2-enoyl-CoA + FADH2  (cytosol)
   Genes: ALHEKM_01644
   Rhea 12276, 12277; KEGG R04095; MetaNetX MNXR95318

104. Methylmalonyl-CoA mutase (MMM)
   Succinyl-CoA => (S)-Methylmalonyl-CoA  (cytosol)
   Genes: ALHEKM_04122
   MetaNetX MNXR101660

105. Methylmalonyl-CoA decarboxylase (MMCD), EC 4.1.1.41, 4.1.1.9
   H+ + (S)-Methylmalonyl-CoA => CO2 + Propanoyl-CoA  (cytosol)
   Genes: ALHEKM_05344
   Rhea 21396, 21397; KEGG R00923; MetaNetX MNXR101656

106. Propanoyl-CoA:NADP+ 2-oxidoreductase (PCNO), EC 1.3.1.-, 1.3.1.84
   NADP+ + Propanoyl-CoA <=> H+ + NADPH + Propenoyl-CoA  (cytosol)
   Genes: ALHEKM_00950
   Rhea 26454, 26455; KEGG R00919; MetaNetX MNXR102415

107. Phosphate acetyltransferase (PTA2), EC 2.3.1.222, 2.3.1.8
   Phosphate + Propanoyl-CoA => CoA + Propanoyl phosphate  (cytosol)
   Genes: ALHEKM_04772
   Rhea 28046, 28047; KEGG R00921; MetaNetX MNXR102416

108. Propionate kinase (PPAKr), EC 2.7.2.15
   ADP + Propanoyl phosphate <=> ATP + Propionate (n-C3:0)  (cytosol)
   Genes: ALHEKM_05419
   MetaNetX MNXR95897

109. Acetate-CoA ligase (ADP-forming) (ACCOAL), EC 6.2.1.13
   ATP + CoA + Propionate (n-C3:0) => ADP + Phosphate + Propanoyl-CoA  (cytosol)
   Genes: ALHEKM_00802 or ALHEKM_00872 or ALHEKM_04066
   MetaNetX MNXR95221

110. Methylmalonyl-CoA epimerase (MME), EC 5.1.99.1
   (R)-Methylmalonyl-CoA <=> (S)-Methylmalonyl-CoA  (cytosol)
   Genes: ALHEKM_01100 or ALHEKM_04117 or ALHEKM_05143
   Rhea 20553, 20554; KEGG R02765; MetaNetX MNXR101657

111. Methylmalonyl-CoA mutase (MMM2), EC 5.4.99.2
   Succinyl-CoA => (R)-Methylmalonyl-CoA  (cytosol)
   Genes: ALHEKM_04122
   Rhea 22888, 22889; KEGG R00833; MetaNetX MNXR101661

112. Maltooligosyltrehalose synthase (maltohexaose) (MOTS3)
   Maltohexaose => Maltotetraosyltrehalose  (cytosol)
   Genes: ALHEKM_05289
   MetaNetX MNXR101713

113. Maltooligosyltrehalose trehalohydrolase (maltotetraosyltrehalose) (MOTH3)
   H2O + Maltotetraosyltrehalose => Maltotetraose + Trehalose  (cytosol)
   MetaNetX MNXR101708

114. Maltooligosyltrehalose synthase (maltotetraose) (MOTS1)
   Maltotetraose => Maltosyltrehalose  (cytosol)
   Genes: ALHEKM_05289
   MetaNetX MNXR101711

115. Maltooligosyltrehalose trehalohydrolase (maltosyltrehalose) (MOTH1)
   H2O + Maltosyltrehalose => Maltose + Trehalose  (cytosol)
   Genes: ALHEKM_05288
   MetaNetX MNXR101706

116. Maltooligosyltrehalose synthase (maltoheptaose) (MOTS4)
   Maltoheptaose => Maltopentaosyltrehalose  (cytosol)
   Genes: ALHEKM_05289
   MetaNetX MNXR101714

117. Maltooligosyltrehalose trehalohydrolase (maltopentaosyltrehalose) (MOTH4)
   H2O + Maltopentaosyltrehalose => Maltopentaose + Trehalose  (cytosol)
   MetaNetX MNXR101709

118. Maltooligosyltrehalose synthase (maltopentaose) (MOTS2)
   Maltopentaose => Maltotriosyltrehalose  (cytosol)
   Genes: ALHEKM_05289
   MetaNetX MNXR101712

119. Maltooligosyltrehalose trehalohydrolase (maltotriosyltrehalose) (MOTH2)
   H2O + Maltotriosyltrehalose => Maltotriose + Trehalose  (cytosol)
   MetaNetX MNXR101707

120. Maltodextrin glucosidase (maltotriose) (MLTG1), EC 3.2.1.20
   H2O + Maltotriose => D-Glucose + Maltose  (cytosol)
   MetaNetX MNXR101619

121. Phosphoglycolate phosphatase (PGLYCP), EC 3.1.3.18
   2-Phosphoglycolate + H2O => Glycolate + Phosphate  (cytosol)
   Genes: ALHEKM_01438 or ALHEKM_02139 or ALHEKM_02992 or ALHEKM_03866 or ALHEKM_03868 or ALHEKM_04484 or ALHEKM_05227
   Rhea 14369, 14370; KEGG R01334; MetaNetX MNXR102543

122. Glycolate oxidase (GLYCTO2)
   Glycolate + Ubiquinone-8 => Glyoxylate + Ubiquinol-8  (cytosol)
   Genes: ALHEKM_03090 or (ALHEKM_06870 and ALHEKM_06871 and ALHEKM_07221)
   MetaNetX MNXR100339

123. Glycine transaminase (GLYTA), EC 2.6.1.4, 2.6.1.44
   L-Glutamate + Glyoxylate => 2-Oxoglutarate + Glycine  (cytosol)
   Genes: ALHEKM_06452
   Rhea 14089, 14090; KEGG R00372; MetaNetX MNXR100364

124. Taurine dioxygenase (TAUDO), EC 1.14.11.17
   2-Oxoglutarate + O2 + Taurine => Aminoacetaldehyde + CO2 + H+ + Sulfite + Succinate  (cytosol)
   Genes: ALHEKM_01189 or ALHEKM_01208
   Rhea 15909, 15910; KEGG R05320; MetaNetX MNXR104730

125. Glycolate oxidase (GLYCTO3)
   Glycolate + Menaquinone 8 => Glyoxylate + Menaquinol 8  (cytosol)
   Genes: ALHEKM_03090 or ALHEKM_04957 or (ALHEKM_06870 and ALHEKM_06871 and ALHEKM_07221)
   MetaNetX MNXR100340

126. Glycolate oxidase (GLYCTO4)
   2-Demethylmenaquinone 8 + Glycolate => 2-Demethylmenaquinol 8 + Glyoxylate  (cytosol)
   Genes: ALHEKM_03090 or (ALHEKM_06870 and ALHEKM_06871 and ALHEKM_07221)
   MetaNetX MNXR100341

127. Phosphomannomutase (PMANM), EC 5.4.2.8
   D-Mannose 1-phosphate <=> D-Mannose 6-phosphate  (cytosol)
   Genes: ALHEKM_02523
   Rhea 11140, 11141; KEGG R01818; MetaNetX MNXR101729

128. Phosphopentomutase (PPM), EC 5.4.2.2, 5.4.2.7
   Alpha-D-Ribose 1-phosphate <=> Alpha-D-Ribose 5-phosphate  (cytosol)
   Genes: ALHEKM_02523
   MetaNetX MNXR103115

129. Ribose 5-phosphate phosphatase (R5PP)
   H2O + Alpha-D-Ribose 5-phosphate => Phosphate + D-Ribose  (cytosol)
   Genes: ALHEKM_02078 or ALHEKM_02456
   MetaNetX MNXR103410

130. Ribokinase (RBK), EC 2.7.1.15
   ATP + D-Ribose => ADP + H+ + Alpha-D-Ribose 5-phosphate  (cytosol)
   Genes: ALHEKM_03762 or ALHEKM_04554
   MetaNetX MNXR103431

131. Phenylpropanoate Dioxygenase (PPPNDO), EC 1.14.12.19
   H+ + NADH + O2 + Phenylpropanoate => Cis-3-(3-carboxyethyl)-3,5-cyclohexadiene-1,2-diol + NAD+  (cytosol)
   Genes: (ALHEKM_00912 and ALHEKM_01456 and ALHEKM_04462) or (ALHEKM_00912 and ALHEKM_01448 and ALHEKM_01456 and ALHEKM_04462)
   Rhea 20357, 20358; MetaNetX MNXR103134

132. 2,3-dihydroxyphenylpropionate dehydrogenase (DHPPD), EC 1.3.1.87
   Cis-3-(3-carboxyethyl)-3,5-cyclohexadiene-1,2-diol + NAD+ => 3-(2,3-Dihydroxyphenyl)propanoate + H+ + NADH  (cytosol)
   Rhea 25062, 25063; MetaNetX MNXR97434

133. 2,3-dihydroxypheylpropionate 1,2-dioxygenase (HPPPNDO), EC 1.13.11.16
   3-(2,3-Dihydroxyphenyl)propanoate + O2 => H+ + 2-Hydroxy-6-oxonona-2,4-diene-1,9-dioate  (cytosol)
   Genes: ALHEKM_00224
   Rhea 23840, 23841; KEGG R04376; MetaNetX MNXR100695

134. 2-hydroxy-6-ketonona-2,4-dienedioic acid hydrolase (HKNDDH), EC 3.7.1.14
   H2O + 2-Hydroxy-6-oxonona-2,4-diene-1,9-dioate => H+ + 2-Oxopent-4-enoate + Succinate  (cytosol)
   Genes: ALHEKM_00220
   MetaNetX MNXR138518

135. Sucrose hydrolyzing enzyme (SUCR), EC 2.4.1.10, 2.4.1.4, 2.4.1.9, 3.2.1.10, 3.2.1.20, 3.2.1.26, 3.2.1.48
   H2O + Sucrose => D-Fructose + D-Glucose  (cytosol)
   KEGG R00801, R06087; MetaNetX MNXR104638

136. Tricarballylate oxidase (TCBO)
   Ubiquinone-8 + Tricarballylate => Cis-Aconitate + Ubiquinol-8  (cytosol)
   Genes: ALHEKM_00164 and ALHEKM_00165
   MetaNetX MNXR104737

137. UDP-N-acetyl-D-galactosamine pyrophosphohydrolase (periplasm) (UACGALPpp), EC 3.6.1.45
   H2O + UDP-N-acetyl-D-galactosamine => N-Acetyl-D-galactosamine 1-phosphate + 2 H+ + UMP  (periplasm)
   Genes: ALHEKM_02386
   MetaNetX MNXR105017

138. UDP-N-acetyl-D-glucosamine pyrophosphohydrolase (periplasm) (UACGAMPpp), EC 3.6.1.45
   H2O + UDP-N-acetyl-D-glucosamine => N-Acetyl-D-glucosamine 1-phosphate + 2 H+ + UMP  (periplasm)
   Genes: ALHEKM_02386
   MetaNetX MNXR105020

139. N-acetyl-D-glucosamine 1-phosphatase (periplasm) (ACGAM1PPpp), EC 3.1.3.10
   N-Acetyl-D-glucosamine 1-phosphate + H2O => N-Acetyl-D-glucosamine + Phosphate  (periplasm)
   MetaNetX MNXR95245

140. UDPglucose 4-epimerase (UDPG4E), EC 5.1.3.2
   UDPglucose <=> UDPgalactose  (cytosol)
   Genes: ALHEKM_02198 or ALHEKM_04446 or ALHEKM_05706 or ALHEKM_06237 or ALHEKM_07101
   Rhea 22168, 22169; KEGG R00291; MetaNetX MNXR143428

141. UDPgalactose pyrophosphohydrolase (UDPGALPpp), EC 3.6.1.45
   H2O + UDPgalactose => Alpha-D-Galactose 1-phosphate + 2 H+ + UMP  (periplasm)
   Genes: ALHEKM_02386
   MetaNetX MNXR105060

142. UDPglucose pyrophosphohydrolase (UDPGPpp), EC 3.6.1.45, 3.6.1.8, 3.6.1.9
   H2O + UDPglucose => D-Glucose 1-phosphate + 2 H+ + UMP  (periplasm)
   Genes: ALHEKM_02386
   Rhea 29555, 29556; KEGG R00287; MetaNetX MNXR143430

143. UDP-D-glucuronate pyrophosphohydrolase (periplasm) (UGLCURPpp)
   H2O + UDP-D-glucuronate => D-Glucuronate 1-phosphate + 2 H+ + UMP  (periplasm)
   Genes: ALHEKM_02386
   Rhea 29559, 29560; MetaNetX MNXR105055

144. Acyl-CoA dehydrogenase (pentanoyl-CoA) (VCOAD)
   FAD + Pentanoyl-CoA <=> FADH2 + Pent-2-enoyl-CoA  (cytosol)
   Genes: ALHEKM_01116 or ALHEKM_01633 or ALHEKM_03686 or ALHEKM_05126 or ALHEKM_05359 or ALHEKM_05574
   Rhea 43456, 43457; MetaNetX MNXR105196

145. Xylulokinase (XYLK), EC 2.7.1.17
   ATP + D-Xylulose => ADP + H+ + D-Xylulose 5-phosphate  (cytosol)
   Genes: ALHEKM_03783
   Rhea 10964, 10965; KEGG R01639; MetaNetX MNXR105255

146. Formyl-CoA Transferase (FORCT), EC 2.8.3.16
   Formyl-CoA(4-) + Oxalate <=> Formate + Oxalyl-CoA  (cytosol)
   Genes: ALHEKM_06184
   Rhea 16545, 16546; KEGG R07290; MetaNetX MNXR99616

147. Oxalyl-CoA decarboxylase (OXCDC), EC 4.1.1.8
   H+ + Oxalyl-CoA => CO2 + Formyl-CoA(4-)  (cytosol)
   Genes: ALHEKM_06185
   Rhea 19333, 19334; KEGG R01908; MetaNetX MNXR102239

148. Gamma-glutamyl-gamma aminobutyric acid dehydrogenase (GGGABADr), EC 1.2.1.-
   Gamma-glutamyl-gamma-butyraldehyde + H2O + NADP+ <=> Gamma-glutamyl-gamma aminobutyric acid + 2 H+ + NADPH  (cytosol)
   Genes: ALHEKM_01775 or ALHEKM_05098
   Rhea 28410, 28411; KEGG R07418; MetaNetX MNXR100113

149. Gamma-glutamyl-gamma-aminobutyric acid hydrolase (GGGABAH), EC 3.5.1.94
   Gamma-glutamyl-gamma aminobutyric acid + H2O => 4-Aminobutanoate + L-Glutamate  (cytosol)
   Genes: ALHEKM_03053 or ALHEKM_06265
   Rhea 19737, 19738; KEGG R07419; MetaNetX MNXR100114

150. Gamma glutamyl putrescine synthase (GGPTRCS), EC 6.3.1.11
   ATP + L-Glutamate + Putrescine => ADP + Gamma-glutamyl-putrescine + H+ + Phosphate  (cytosol)
   Genes: ALHEKM_05067
   MetaNetX MNXR100132

151. Gamma glutamyl putrescine oxidase (GGPTRCO)
   Gamma-glutamyl-putrescine + H2O + O2 => Gamma-glutamyl-gamma-butyraldehyde + Hydrogen peroxide + Ammonium  (cytosol)
   Genes: ALHEKM_02287 or ALHEKM_05100
   MetaNetX MNXR100131

Genes: ALHEKM_04691, ALHEKM_02561, ALHEKM_02816, ALHEKM_05589, ALHEKM_06882, ALHEKM_05698, ALHEKM_01964, ALHEKM_06513, ALHEKM_05317, ALHEKM_05316, ALHEKM_00802, ALHEKM_00872, ALHEKM_04066, ALHEKM_00319, ALHEKM_03605, ALHEKM_04437, ALHEKM_00913, ALHEKM_04406, ALHEKM_00187, ALHEKM_01775, ALHEKM_03824, ALHEKM_04589, ALHEKM_05098, ALHEKM_04760, ALHEKM_06288, ALHEKM_02456, ALHEKM_04813, ALHEKM_04681, ALHEKM_05568, ALHEKM_05631, ALHEKM_05424, ALHEKM_02803, ALHEKM_01814, ALHEKM_00912, ALHEKM_01456, ALHEKM_04462, ALHEKM_01448, ALHEKM_02819, ALHEKM_02560, ALHEKM_02815, ALHEKM_02559, ALHEKM_00882, ALHEKM_00895, ALHEKM_01047, ALHEKM_05883, ALHEKM_05882, ALHEKM_06999, ALHEKM_07000, ALHEKM_00224, ALHEKM_06881, ALHEKM_05688, ALHEKM_05895, ALHEKM_02387, ALHEKM_04917, ALHEKM_00163, ALHEKM_00957, ALHEKM_06164, ALHEKM_06184, ALHEKM_02670, ALHEKM_04920, ALHEKM_02078, ALHEKM_04415, ALHEKM_06738, ALHEKM_04523, ALHEKM_02070, ALHEKM_05658, ALHEKM_03053, ALHEKM_06265, ALHEKM_02287, ALHEKM_05100, ALHEKM_05067, ALHEKM_05894, ALHEKM_03090, ALHEKM_06870, ALHEKM_06871, ALHEKM_07221, ALHEKM_04957, ALHEKM_02833, ALHEKM_06452, ALHEKM_04442, ALHEKM_01641, ALHEKM_00835, ALHEKM_02872, ALHEKM_00220, ALHEKM_00221, ALHEKM_04265, ALHEKM_04769, ALHEKM_02229, ALHEKM_00368, ALHEKM_01651, ALHEKM_03387, ALHEKM_05911, ALHEKM_04674, ALHEKM_05699, ALHEKM_03965, ALHEKM_04258, ALHEKM_03560, ALHEKM_00571, ALHEKM_04189, ALHEKM_01559, ALHEKM_05105, ALHEKM_02135, ALHEKM_01644, ALHEKM_02998, ALHEKM_05519, ALHEKM_05603, ALHEKM_02997, ALHEKM_02194, ALHEKM_02197, ALHEKM_05344, ALHEKM_01100, ALHEKM_04117, ALHEKM_05143, ALHEKM_04122, ALHEKM_05288, ALHEKM_05289, ALHEKM_05285, ALHEKM_00223, ALHEKM_06185, ALHEKM_00844, ALHEKM_06643, ALHEKM_00834, ALHEKM_00838, ALHEKM_01816, ALHEKM_00828, ALHEKM_00829, ALHEKM_00830, ALHEKM_00833, ALHEKM_04582, ALHEKM_04581, ALHEKM_04583, ALHEKM_04584, ALHEKM_00837, ALHEKM_03568, ALHEKM_00836, ALHEKM_00950, ALHEKM_01438, ALHEKM_02139, ALHEKM_02992, ALHEKM_03866, ALHEKM_03868, ALHEKM_04484, ALHEKM_05227, ALHEKM_02523, ALHEKM_05419, ALHEKM_04772, ALHEKM_03762, ALHEKM_04554, ALHEKM_07315, ALHEKM_01189, ALHEKM_01208, ALHEKM_00164, ALHEKM_00165, ALHEKM_05421, ALHEKM_04770, ALHEKM_05896, ALHEKM_06166, ALHEKM_02386, ALHEKM_02198, ALHEKM_04446, ALHEKM_05706, ALHEKM_06237, ALHEKM_07101, ALHEKM_01116, ALHEKM_01633, ALHEKM_03686, ALHEKM_05126, ALHEKM_05359, ALHEKM_05574, ALHEKM_03783